AGORA2 Escherichia coli 2875150: Fatty acid biosynthesis
Organism: Escherichia coli 2875150
3 reactions and 2 genes.

1. 3-Hydroxy-OPC4-CoA :NAD+ Oxidoreductase (HOPC4OR)
   3-Hydroxy-OPC4-CoA + NAD+ <-> 3-Oxo-OPC4-CoA + H+ + NADH  (cytosol)
   Genes: EC2875150_RS10165 or EC2875150_RS03085

2. 3-Hydroxy-OPC6-CoA:NAD+ Oxidoreductase (HOPC6OR)
   3-Hydroxy-OPC6-CoA + NAD+ <-> 3-Oxo-OPC6-CoA + H+ + NADH  (cytosol)
   Genes: EC2875150_RS10165 or EC2875150_RS03085

3. 3-Hydroxy-OPC8-CoA:NAD+ Oxidoreductase (HOPC8OR)
   3-Hydroxy-OPC8-CoA + NAD+ <-> 3-Oxo-OPC8-CoA + H+ + NADH  (cytosol)
   Genes: EC2875150_RS03085 or EC2875150_RS10165